Achromobacter xylosoxidans GCA_000967095.1 (cristalzucsd/Achromobacter_xylosoxidans): Arginine and proline metabolism
Organism: Achromobacter xylosoxidans
35 reactions and 32 genes.
The model file names no subsystems; reactions are grouped by the subsystem or pathway that their identifiers have in BiGG, VMH, KEGG or MetaCyc, so a group may be only a fragment of its pathway.

1. Acetylornithine deacetylase (ACODA), EC 3.5.1.16, 3.5.1.14
   N2-Acetyl-L-ornithine + H2O => Acetate + Ornithine  (cytoplasm)
   Genes: G_CCH06049__46__1 or G_CCH05580__46__1

2. Ornithine carbamoyltransferase (OCBT), EC 2.1.3.3
   Carbamoyl phosphate + Ornithine <=> L-Citrulline + H+ + Phosphate  (cytoplasm)
   Genes: G_CCH04102__46__1

3. Argininosuccinate synthase (ARGSS), EC 6.3.4.5
   L-Citrulline + L-Aspartate + ATP => H+ + N(omega)-(L-Arginino)succinate + Diphosphate + AMP  (cytoplasm)
   Genes: G_CCH04109__46__1

4. Argininosuccinate lyase (ARGSL), EC 4.3.2.1
   N(omega)-(L-Arginino)succinate <=> L-Arginine + Fumarate  (cytoplasm)
   Genes: G_CCH08128__46__1 or G_CCH06815__46__1

5. Arginine decarboxylase (ARGDC), EC 4.1.1.19
   H+ + L-Arginine => Agmatine + CO2  (cytoplasm)
   Genes: G_CCH06883__46__1

6. Agmatinase (AGMT), EC 3.5.3.11
   H2O + Agmatine => Urea + Putrescine  (cytoplasm)
   Genes: G_CCH05891__46__1

7. Putrescine Transaminase (PTRCTA), EC 2.6.1.29, 2.6.1.82
   2-Oxoglutarate + Putrescine => 4-Aminobutanal + L-Glutamate  (cytoplasm)
   Genes: G_CCH04101__46__1

8. Aminobutyraldehyde dehydrogenase (ABUTD), EC 1.2.1.19, 1.2.1.3, 1.2.1.-
   4-Aminobutanal + NAD+ + H2O => 2 H+ + 4-Aminobutanoate + NADH  (cytoplasm)
   Genes: G_CCH07651__46__1

9. 4-aminobutyrate transaminase (ABTA), EC 2.6.1.19
   2-Oxoglutarate + 4-Aminobutanoate => L-Glutamate + Succinic semialdehyde  (cytoplasm)
   Genes: G_CCH10022__46__1

10. Acetylornithine transaminase (ACOTA), EC 2.6.1.11
   2-Oxoglutarate + N2-Acetyl-L-ornithine <=> N-Acetyl-L-glutamate 5-semialdehyde + L-Glutamate  (cytoplasm)
   Genes: G_CCH06090__46__1 or G_CCH04101__46__1

11. N-acetyl-g-glutamyl-phosphate reductase (AGPR), EC 1.2.1.38
   N-Acetyl-L-glutamate 5-semialdehyde + Phosphate + NADP+ <=> H+ + NADPH + N-Acetyl-L-glutamyl 5-phosphate  (cytoplasm)
   Genes: G_CCH05481__46__1 or G_CCH08801__46__1 or G_CCH08801__46__1

12. N-acetylglutamate synthase (ACGS), EC 2.3.1.1
   Acetyl-CoA + L-Glutamate => H+ + N-Acetyl-L-glutamate + CoA  (cytoplasm)
   Genes: G_CCH04078__46__1 or G_CCH04078__46__1

13. Acetylglutamate kinase (ACGK), EC 2.7.2.8
   ATP + N-Acetyl-L-glutamate => ADP + N-Acetyl-L-glutamyl 5-phosphate  (cytoplasm)
   Genes: G_CCH06478__46__1

14. Glutamate 5-kinase (GLU5K), EC 2.7.2.11
   ATP + L-Glutamate => ADP + L-Glutamate 5-phosphate  (cytoplasm)
   Genes: G_CCH06558__46__1

15. Glutamate-5-semialdehyde dehydrogenase (G5SD), EC 1.2.1.41
   H+ + NADPH + L-Glutamate 5-phosphate => Phosphate + NADP+ + L-Glutamate 5-semialdehyde  (cytoplasm)
   Genes: G_CCH10366__46__1

16. L-glutamate 5-semialdehyde dehydratase (spontaneous) (G5SADs)
   L-Glutamate 5-semialdehyde => H+ + 1-Pyrroline-5-carboxylate + H2O  (cytoplasm)
   Genes: none (spontaneous)

17. 1-pyrroline-5-carboxylate dehydrogenase (P5CD), EC 1.5.1.12, 1.2.1.88
   NAD+ + 1-Pyrroline-5-carboxylate + 2 H2O => H+ + L-Glutamate + NADH  (cytoplasm)
   Genes: G_CCH09567__46__1

18. Pyrroline-5-carboxylate reductase (P5CR), EC 1.5.1.2
   2 H+ + 1-Pyrroline-5-carboxylate + NADPH => NADP+ + L-Proline  (cytoplasm)
   Genes: G_CCH08525__46__1 or G_CCH06693__46__1

19. Proline dehydrogenase (q8) (PROD3)
   Ubiquinone-8 + L-Proline => H+ + Ubiquinol-8 + 1-Pyrroline-5-carboxylate  (cytoplasm)
   Genes: G_CCH09567__46__1

20. Succinate-semialdehyde dehydrogenase (NAD) (SSALx), EC 1.2.1.16, 1.2.1.24
   NAD+ + H2O + Succinic semialdehyde => 2 H+ + Succinate + NADH  (cytoplasm)
   Genes: G_CCH10023__46__1

21. Succinate-semialdehyde dehydrogenase (NADP) (SSALy), EC 1.2.1.79, 1.2.1.16
   NADP+ + H2O + Succinic semialdehyde => 2 H+ + Succinate + NADPH  (cytoplasm)
   Genes: G_CCH10023__46__1

22. Gamma-hydroxybutyrate dehydrogenase (NADH) (GHBDHx), EC 1.1.1.61
   H+ + NADH + Succinic semialdehyde <=> Gamma-hydroxybutyrate + NAD+  (cytoplasm)
   Genes: G_CCH08297__46__1

23. Spermidine synthase (SPMS), EC 2.5.1.16
   S-Adenosylmethioninamine + Putrescine => H+ + 5-Methylthioadenosine + Spermidine  (cytoplasm)
   Genes: G_CCH10316__46__1

24. Spermidine acetyltransferase (SPMDAT1), EC 2.3.1.57
   Acetyl-CoA + Spermidine => H+ + N1-Acetylspermidine + CoA  (cytoplasm)
   Genes: G_CCH08114__46__1

25. Spermidine acetyltransferase (N8) (SPMDAT2), EC 2.6.1.29, 2.3.1.57
   Acetyl-CoA + Spermidine => H+ + N8-Acetylspermidine + CoA  (cytoplasm)
   Genes: G_CCH08114__46__1

26. Glutathionylspermidine synthetase (GSPMDS), EC 6.3.1.8, 6.3.1.9
   Reduced glutathione + ATP + Spermidine => H+ + ADP + Phosphate + Glutathionylspermidine  (cytoplasm)
   Genes: G_CCH05636__46__1

27. Glutathionylspermidine amidase (GSPMDA), EC 3.5.1.-, 3.5.1.78
   Glutathionylspermidine + H2O => Reduced glutathione + Spermidine  (cytoplasm)
   Genes: G_CCH05636__46__1

28. Ornithine Decarboxylase (ORNDC), EC 4.1.1.17
   H+ + Ornithine => Putrescine + CO2  (cytoplasm)
   Genes: G_CCH06883__46__1

29. Succinylornithine transaminase (SOTA), EC 2.6.1.81
   2-Oxoglutarate + N2-Succinyl-L-ornithine => N2-Succinyl-L-glutamate 5-semialdehyde + L-Glutamate  (cytoplasm)
   Genes: G_CCH06090__46__1

30. Succinylglutamic semialdehyde dehydrogenase (SGSAD), EC 1.2.1.71
   N2-Succinyl-L-glutamate 5-semialdehyde + NAD+ + H2O => 2 H+ + N2-Succinyl-L-glutamate + NADH  (cytoplasm)
   Genes: G_CCH05849__46__1

31. Carbamoyl-phosphate synthase (glutamine-hydrolysing) (CBPS), EC 6.3.5.5
   2 ATP + L-Glutamine + Bicarbonate + H2O => 2 H+ + 2 ADP + Phosphate + L-Glutamate + Carbamoyl phosphate  (cytoplasm)
   Genes: G_CCH07511__46__1 and G_CCH07510__46__1

32. Arginine decarboxylase (ARGDCpp), EC 4.1.1.19
   H+ + L-Arginine => Agmatine + CO2  (periplasm)
   Genes: G_CCH06883__46__1

33. Aminopeptidase (pro-gly) (AMPTASEPG)
   L-Prolinylglycine + H2O => Glycine + L-Proline  (cytoplasm)
   Genes: G_CCH04182__46__1 or G_CCH04490__46__1

34. Adenosylmethionine decarboxylase (ADMDC), EC 4.1.1.50
   H+ + S-Adenosyl-L-methionine => S-Adenosylmethioninamine + CO2  (cytoplasm)
   Genes: G_CCH10311__46__1

35. Aminopropylcadaverine synthase (APCS), EC 2.5.1.16
   1,5-Diaminopentane + S-Adenosylmethioninamine => H+ + 5-Methylthioadenosine + N-3-aminopropyl-1,5-diaminopentane  (cytoplasm)
   Genes: G_CCH10316__46__1